Retinol metabolism in Ligilactobacillus aviarius
Subsystem of Lactobacillus aviarius strain UMNLAv12 (Tjmoutinho/Lactobacillus), a genome-scale metabolic model of Ligilactobacillus aviarius. It holds 4 reactions and 3 genes.
The model file names no subsystems; reactions are grouped by the subsystem or pathway that their identifiers have in BiGG, VMH, KEGG or MetaCyc, so a group may be only a fragment of its pathway.

1. Palmitoyl-CoA:retinol O-acyltransferase (rxn01701_c), EC 2.3.1.76
   Palmitoyl-CoA + Retinol <-> CoA + Retinol palmitate  (cytosol)
   Genes: 1606__SBML_DOT<SBML_DOT__peg_._733

2. Acyl-CoA:retinol O-acyltransferase (rxn06160_c), EC 2.3.1.76
   Retinol + Acyl-CoA <-> CoA + H+ + Retinyl ester  (cytosol)
   Genes: 1606__SBML_DOT<SBML_DOT__peg_._733

3. Retinol:NAD+ oxidoreductase (rxn01530_c), EC 1.1.1.1, 1.1.1.105
   NAD + Retinol <-> NADH + H+ + Retinal  (cytosol)
   Genes: 1606__SBML_DOT<SBML_DOT__peg_._747 or 1606__SBML_DOT<SBML_DOT__peg_._748

4. Palmitoyl-CoA:retinol O-acyltransferase (rxn11892_c), EC 2.3.1.76
   Palmitoyl-CoA + 11-cis-Retinol <-> CoA + 11-cis-Retinyl palmitate  (cytosol)
   Genes: 1606__SBML_DOT<SBML_DOT__peg_._733